Organism: Acinetobacter junii SH205
Category: Metabolite Pathway / Metabolic
Propagated by homology from SMP0000815

## Summary
The creation of L-proline in E. coli starts with L-glutamic acid being phosphorylated through an ATP driven glutamate 5-kinase resulting in a L-glutamic acid 5-phosphate. This compound is then reduced through an NADPH driven gamma glutamyl phosphate reductase resulting in the release of a phosphate, an NADP and a L-glutamic gamma-semialdehyde. L-glutamic gamma-semialdehyde is dehydrated spontaneously, resulting in a release of water,hydrogen ion and 1-Pyrroline-5-carboxylic acid. The latter compound is reduced by an NADPH driven pyrroline-5-carboxylate reductase which is then reduced to L-proline. L-proline works as a repressor of the pyrroline-5-carboxylate reductase enzyme and glutamate 5-kinase. Three genetic loci, proA, proB and proC control the biosynthesis of L-proline in E. coli.The pathway begins with a reaction that is catalyzed by γ-glutamyl kinase, which is encoded by proB. Next, NADPH-dependent reduction of γ-glutamyl phosphate to glutamate-5-semialdehyde, occurs through catalyzation by glutamate-5-semialdehyde dehydrogenase, encoded by proA. Following this, both enzymes join together in a multimeric bi-functional enzyme complex called γ-glutamyl kinase-GP-reductase multienzyme complex. This formation is thought to protect the highly labile glutamyl phosphate from the antagonistic nucleophilic and aqueous environment found in the cell. Finally, NADPH-dependent pyrroline-5-carboxylate reductase encoded by proC catalyzes the reduction of pyrroline 5-carboxylate into L-proline. Proline is metabolized in E. coli by returning to the form of L-glutamate, which is then degraded to α-ketoglutarate,which serves as an intermediary of the TCA cycle. Interestingly enough, L-glutamate, the obligate intermediate of the proline degradation pathway, is not able to serve as an outright source of carbon and energy for E. coli, because the rate at which glutamate transport supplies exogenous glutamate is not adequate. The process by which proline is turned into L-glutamate starts with L-proline interacting with ubiquinone through a bifunctional protein putA resulting in an ubiquinol, a hydrogen ion and a 1-pyrroline-5-carboxylic acid. The latter compound is then hydrated spontaneously resulting in a L-glutamic gamma-semialdehyde. This compound is then processed by interacting with water through an NAD driven bifunctional protein putA resulting in a hydrogen ion, NADH and L-glutamic acid.

Pathway: Proline Metabolism (SMP0385949)